Model Exported from COBRA Toolbox (emilpaulitz/PCM): galactolipid synthesis, eukaryotic pathway
Organism: an organism or community that the file does not name
10 reactions and 3 genes.

1. monogalactosyldiacylglycerol synthase (MGDGS_h4), EC 2.4.1.46
   UDP-alpha-D-galactose [chloroplast] + [GL0201] DG(18:2(9Z,12Z)/18:2(9Z,12Z)) [chloroplastMembrane] => Uridine diphosphate [chloroplast] + H+, proton [chloroplast] + [GL0501] MGDG(18:2(9Z,12Z)/18:2(9Z,12Z)) [chloroplastMembrane]
   Evidence: PMID 11553816

2. omega-6 fatty acid desaturase, chloroplastic (FAD6_h12), EC 1.14.19.23
   O2, oxygen [chloroplast] + 2 H+, proton [chloroplast] + 2 Reduced ferredoxin [chloroplast] + [GL0501] MGDG(18:1(9Z)/18:2(9Z,12Z)) [chloroplastMembrane] => 2 H2O, water [chloroplast] + 2 Oxidized ferredoxin [chloroplast] + [GL0501] MGDG(18:2(9Z,12Z)/18:2(9Z,12Z)) [chloroplastMembrane]
   Genes: ATTul_0_4G38480

3. digalactosyldiacylglycerol synthase (DGDGS_h15), EC 2.4.1.241
   UDP-alpha-D-galactose [chloroplast] + [GL0501] MGDG(18:2(9Z,12Z)/18:2(9Z,12Z)) [chloroplastMembrane] => Uridine diphosphate [chloroplast] + H+, proton [chloroplast] + [GL0501] DGDG(18:2(9Z,12Z)/18:2(9Z,12Z)) [chloroplastMembrane]

4. sn-2 acyl-lipid omega-3 desaturase, chloroplastic (FAD7_8_h11), EC 1.14.19.35
   O2, oxygen [chloroplast] + 2 H+, proton [chloroplast] + 2 Reduced ferredoxin [chloroplast] + [GL0501] MGDG(16:0/18:2(9Z,12Z)), eukaryotic [chloroplastMembrane] => 2 H2O, water [chloroplast] + 2 Oxidized ferredoxin [chloroplast] + [GL0501] MGDG(16:0/18:3(9Z,12Z,15Z)), eukaryotic [chloroplastMembrane]
   Genes: ATTul_0_3G20010 or ATTul_0_5G14270
   Evidence: PMID 15545277

5. sn-2 acyl-lipid omega-3 desaturase, chloroplastic (FAD7_8_h12), EC 1.14.19.35
   O2, oxygen [chloroplast] + 2 H+, proton [chloroplast] + 2 Reduced ferredoxin [chloroplast] + [GL0501] MGDG(18:2(9Z,12Z)/18:2(9Z,12Z)) [chloroplastMembrane] => 2 H2O, water [chloroplast] + 2 Oxidized ferredoxin [chloroplast] + [GL0501] MGDG(18:2(9Z,12Z)_18:3(9Z,12Z,15Z)) [chloroplastMembrane]
   Genes: ATTul_0_3G20010 or ATTul_0_5G14270
   Evidence: PMID 15545277

6. sn-2 acyl-lipid omega-3 desaturase, chloroplastic (FAD7_8_h13), EC 1.14.19.35
   O2, oxygen [chloroplast] + 2 H+, proton [chloroplast] + 2 Reduced ferredoxin [chloroplast] + [GL0501] MGDG(18:2(9Z,12Z)_18:3(9Z,12Z,15Z)) [chloroplastMembrane] => 2 H2O, water [chloroplast] + 2 Oxidized ferredoxin [chloroplast] + [GL0501] MGDG(18:3(9Z,12Z,15Z)/18:3(9Z,12Z,15Z)) [chloroplastMembrane]
   Genes: ATTul_0_3G20010 or ATTul_0_5G14270
   Evidence: PMID 15545277

7. omega-6 fatty acid desaturase, chloroplastic (FAD6_h13), EC 1.14.19.23
   O2, oxygen [chloroplast] + 2 H+, proton [chloroplast] + 2 Reduced ferredoxin [chloroplast] + [GL0501] DGDG(18:1(9Z)_18:2(9Z,12Z)) [chloroplastMembrane] => 2 H2O, water [chloroplast] + 2 Oxidized ferredoxin [chloroplast] + [GL0501] DGDG(18:2(9Z,12Z)/18:2(9Z,12Z)) [chloroplastMembrane]
   Genes: ATTul_0_4G38480

8. sn-2 acyl-lipid omega-3 desaturase, chloroplastic (FAD7_8_h15), EC 1.14.19.35
   O2, oxygen [chloroplast] + 2 H+, proton [chloroplast] + 2 Reduced ferredoxin [chloroplast] + [GL0501] DGDG(18:2(9Z,12Z)/18:2(9Z,12Z)) [chloroplastMembrane] => 2 H2O, water [chloroplast] + 2 Oxidized ferredoxin [chloroplast] + [GL0501] DGDG(18:2(9Z,12Z)_18:3(9Z,12Z,15Z)) [chloroplastMembrane]
   Genes: ATTul_0_3G20010 or ATTul_0_5G14270
   Evidence: PMID 15545277

9. sn-2 acyl-lipid omega-3 desaturase, chloroplastic (FAD7_8_h16), EC 1.14.19.35
   O2, oxygen [chloroplast] + 2 H+, proton [chloroplast] + 2 Reduced ferredoxin [chloroplast] + [GL0501] DGDG(18:2(9Z,12Z)_18:3(9Z,12Z,15Z)) [chloroplastMembrane] => 2 H2O, water [chloroplast] + 2 Oxidized ferredoxin [chloroplast] + [GL0501] DGDG(18:3(9Z,12Z,15Z)/18:3(9Z,12Z,15Z)) [chloroplastMembrane]
   Genes: ATTul_0_3G20010 or ATTul_0_5G14270
   Evidence: PMID 15545277

10. sn-2 acyl-lipid omega-3 desaturase, chloroplastic (FAD7_8_h14), EC 1.14.19.35
   O2, oxygen [chloroplast] + 2 H+, proton [chloroplast] + 2 Reduced ferredoxin [chloroplast] + [GL0501] DGDG(16:0/18:2(9Z,12Z)), eukaryotic [chloroplastMembrane] => 2 H2O, water [chloroplast] + 2 Oxidized ferredoxin [chloroplast] + [GL0501] DGDG(16:0/18:3(9Z,12Z,15Z)), eukaryotic [chloroplastMembrane]
   Genes: ATTul_0_3G20010 or ATTul_0_5G14270
   Evidence: PMID 15545277